Xylene degradation in Bacillus licheniformis (strain DSM 13 / ATCC 14580)
Subsystem of Path2Models BMID000000140530, a genome-scale metabolic model of Bacillus licheniformis (strain DSM 13 / ATCC 14580). It holds 4 reactions and 5 genes.
The model assigns no subsystems; reactions are grouped by the KEGG pathway of their KEGG reaction, so a group may be only a fragment of its pathway. Arrows are two-way because the pipeline did not curate directions.

reaction | equation | compartment | EC | gene rule | PMID
MNXR353_i: acetaldehyde:NAD+ oxidoreductase (CoA-acetylating) | H(+) + NADH(2-) + acetyl-CoA(4-) <=> CoA + acetaldehyde + NAD(+) | intracellular | 1.2.1.10 | BL00199 | -
MNXR55633_i: 2-hydroxy-5-methyl-cis,cis-muconic semialdehyde:NAD+ 6-oxidoreductase | H2O + 2-Hydroxy-5-methyl-cis,cis-muconic semialdehyde + NAD(+) <=> H(+) + H(+) + NADH(2-) + 2-Hydroxy-5-methyl-cis,cis-muconate | intracellular | 1.2.1.32 | BL03906 | -
MNXR30526_i: 2-Hydroxy-5-methyl-cis,cis-muconate 2-Oxo-5-methyl-cis-muconate isomerase | 2-Hydroxy-5-methyl-cis,cis-muconate <=> 5-methyl-2-oxo-3-hexene-1,6-dioate | intracellular | 5.3.2.- | BL03908 or BL03961 | -
MNXR54922_i: 2-Oxo-5-methyl-cis-muconate carboxy-lyase | H(+) + 5-methyl-2-oxo-3-hexene-1,6-dioate <=> CO(2) + 2-Hydroxy-cis-hex-2,4-dienoate | intracellular | 4.1.1.77 | BL03907 | -

Genes: BL00199, BL03906, BL03908, BL03961, BL03907